One subsystem of Pseudomonas_E_iridis_S35_bc30_testmultiplegenomes (TheMEMOLab/SalmonMicrobialGenomeAtlas_SMGA), a genome-scale metabolic model of an organism or community that the file does not name: 13 reactions and 8 genes.

reaction | equation | compartment | EC | gene rule | PMID
1-deoxy-D-xylulose 5-phosphate synthase | Glyceraldehyde 3-phosphate + H+ + Pyruvate -> CO2 + 1-deoxy-D-xylulose 5-phosphate | cytosol | 2.2.1.7 | Pseudomonas_E_iridis_S35_bc30__testmultiplegenomes.RAST.CDS.478 | -
1-deoxy-D-xylulose reductoisomerase, reversible | 1-deoxy-D-xylulose 5-phosphate + H+ + NADPH <-> 2-C-methyl-D-erythritol 4-phosphate + NADP+ | cytosol | - | Pseudomonas_E_iridis_S35_bc30__testmultiplegenomes.RAST.CDS.4381 | -
2-C-methyl-D-erythritol 4-phosphate cytidylyltransferase | 2-C-methyl-D-erythritol 4-phosphate + CTP + H+ -> 4-(cytidine 5-diphospho)-2-C-methyl-D-erythritol + Diphosphate | cytosol | 2.7.7.60 | Pseudomonas_E_iridis_S35_bc30__testmultiplegenomes.RAST.CDS.4363 | -
4-(cytidine 5-diphospho)-2-C-methyl-D-erythritol kinase | 4-(cytidine 5-diphospho)-2-C-methyl-D-erythritol + ATP -> 2-phospho-4-(cytidine 5-diphospho)-2-C-methyl-D-erythritol + ADP + H+ | cytosol | 2.7.1.148 | Pseudomonas_E_iridis_S35_bc30__testmultiplegenomes.RAST.CDS.732 | -
2-C-methyl-D-erythritol 2,4-cyclodiphosphate synthase | 2-phospho-4-(cytidine 5-diphospho)-2-C-methyl-D-erythritol -> 2-C-methyl-D-erythritol 2,4-cyclodiphosphate + CMP | cytosol | 4.6.1.12 | Pseudomonas_E_iridis_S35_bc30__testmultiplegenomes.RAST.CDS.4359 | -
2C-methyl-D-erythritol 2,4 cyclodiphosphate dehydratase | 2-C-methyl-D-erythritol 2,4-cyclodiphosphate + NADH -> 1-hydroxy-2-methyl-2-(E)-butenyl 4-diphosphate + H2O + NAD+ | cytosol | - | - | -
1-hydroxy-2-methyl-2-(E)-butenyl 4-diphosphate reductase (dmpp) | 1-hydroxy-2-methyl-2-(E)-butenyl 4-diphosphate + H+ + NADH -> Dimethylallyl diphosphate + H2O + NAD+ | cytosol | 1.17.1.2 | Pseudomonas_E_iridis_S35_bc30__testmultiplegenomes.RAST.CDS.637 | -
isopentenyl-diphosphateNAD(P)+ oxidoreductase | 1-hydroxy-2-methyl-2-(E)-butenyl 4-diphosphate + H+ + NADPH -> H2O + Isopentenyl diphosphate + NADP+ | cytosol | - | Pseudomonas_E_iridis_S35_bc30__testmultiplegenomes.RAST.CDS.637 | -
all-trans-Heptaprenyltransferase | all-trans-Heptaprenyl diphosphate + Isopentenyl diphosphate -> all-trans-Octaprenyl diphosphate + Diphosphate | cytosol | - | - | -
di-trans,poly-cis-Decaprenyl-diphosphate:isopentenyl-diphosphate | 7 Isopentenyl diphosphate + trans,trans,cis-Geranylgeranyl diphosphate -> 7 Diphosphate + Undecaprenyl diphosphate | cytosol | - | - | -
prenyl transferase | Farnesyl diphosphate + 4 Isopentenyl diphosphate -> all-trans-Heptaprenyl diphosphate + 4 Diphosphate | cytosol | - | - | -
1-Deoxy-D-xylulose kinase | ATP + 1-deoxy-D-xylulose -> ADP + 1-deoxy-D-xylulose 5-phosphate + H+ | cytosol | 2.7.1 | Pseudomonas_E_iridis_S35_bc30__testmultiplegenomes.RAST.CDS.2485 | -
solanesyl-diphosphate:4-hydroxybenzoate nonaprenyltransferase | 4-hydroxybenzoate + all-trans-Nonaprenyl diphosphate; solanesyl diphosphate <-> Nonaprenyl-4-hydroxybenzoate + Diphosphate | cytosol | - | Pseudomonas_E_iridis_S35_bc30__testmultiplegenomes.RAST.CDS.5673 | -

Subsystem: Terpenoid backbone biosynthesis